A KEGG organism pathway
Organism: Bifidobacterium animalis subsp. lactis CNCM I-2494 (Prokaryotes > Bacteria > Actinomycetota > Bifidobacterium)
The steps and any description are KEGG's general ones. This genome's genes are matched to them by orthology.
Only part of this genome's gene assignments is listed here.

[Genes]
- BALAC2494_00102: Exodeoxyribonuclease III [K01142; EC 3.1.11.2]
- BALAC2494_00436: DNA ligase (NAD(+)) [K01972; EC 6.5.1.2]
- BALAC2494_01385: Glycosylase hydrolyzing N-glycosyl compounds [K03575; EC 3.2.2.31]
- BALAC2494_00477: Glycosylase hydrolyzing N-glycosyl compounds [K03648; EC 3.2.2.27]
- BALAC2494_01279: DNA-(apurinic or apyrimidinic site) lyase [K10773; EC 3.2.2.-, 4.2.99.18]

This pathway is Base excision repair - Bifidobacterium animalis subsp. lactis CNCM I-2494.
KEGG pathway bnm03410
Class: Genetic Information Processing > Replication and repair
